AGORA2 Helicobacter pylori GAM103Bi: Ubiquinone and other terpenoid-quinone biosynthesis
Organism: Helicobacter pylori GAM103Bi
19 reactions and 8 genes.
Reactions are grouped by the subsystem they have in other AGORA2 strains.

1. S-adenosylmethione:2-demthylmenaquinone methyltransferase (menaquinone 8) (AMMQT8r)
   2-Demethylmenaquinone 8 + S-Adenosyl-L-methionine <-> S-Adenosyl-L-homocysteine + H+ + Menaquinone 8  (cytoplasm)
   Genes: 1159021.3.1270.peg
   MetaNetX MNXR68360

2. Chorismate dehydratase (CHDHR)
   chorismate -> 3-[(1-Carboxyvinyl)oxy]benzoate + H2O  (cytoplasm)
   Genes: 1159021.3.184.peg

3. Aminodeoxyfutalosine synthase (ADXFTSNT)
   3-[(1-Carboxyvinyl)oxy]benzoate + S-Adenosyl-L-methionine + H2O -> 6-Amino-6-deoxyfutalosine + Bicarbonate + L-methionine  (cytoplasm)
   Genes: 1159021.3.1216.peg

4. Aminodeoxyfutalosine deaminase (ADXFTDA)
   6-Amino-6-deoxyfutalosine + H2O -> Futalosinate + Ammonium  (cytoplasm)
   Genes: 1159021.3.686.peg

5. Futalosine hydrolase (FTHD)
   Futalosinate + H2O -> Dehypoxanthine futalosinate + Hypoxanthine  (cytoplasm)
   Genes: 1159021.3.686.peg

6. Dehypoxanthine futalosine:S-adenosyl-L-methionine oxidoreductase (cyclizing) (DXFTOR)
   S-Adenosyl-L-methionine + Dehypoxanthine futalosinate -> Cyclic dehypoxanthine futalosine + 5-Deoxyadenosine + H+ + L-methionine  (cytoplasm)
   Genes: 1159021.3.1214.peg

7. 1,4-dihydroxy-6-naphthoate synthase (predicted reaction) (DH6NPHS)
   Cyclic dehypoxanthine futalosine -> 1,4-dihydroxy-6-naphthoate + D-Glyceraldehyde  (cytoplasm)
   Genes: 1159021.3.752.peg

8. 1,4-dihydroxy-6-naphthoate octaprenyltransferase (predicted reaction) (DH6NAOT4)
   1,4-dihydroxy-6-naphthoate + H+ + all-trans-Octaprenyl diphosphate -> 2-Demethylmenaquinol 8 + CO2 + Diphosphate  (cytoplasm)
   Genes: 1159021.3.435.peg or 1159021.3.514.peg

9. S-adenosylmethione:2-demthylmenaquinole methyltransferase (menaquinone 8) (AMMQLT8), EC 2.1.1.163
   2-Demethylmenaquinol 8 + S-Adenosyl-L-methionine -> S-Adenosyl-L-homocysteine + H+ + Menaquinol 8  (cytoplasm)
   MetaNetX MNXR710

10. Aminodeoxyfutalosine nucleosidase (ADXFTNS)
   6-Amino-6-deoxyfutalosine + H2O -> Adenine + Dehypoxanthine futalosinate + H+  (cytoplasm)
   Genes: 1159021.3.686.peg

11. Chorismate pyruvate lyase (CHRPL), EC 4.1.3.40
   chorismate -> 4-hydroxybenzoate + Pyruvate  (cytoplasm)
   MetaNetX MNXR1161

12. Hydroxybenzoate octaprenyltransferase (HBZOPT), EC 2.5.1.39
   4-hydroxybenzoate + all-trans-Octaprenyl diphosphate -> 3-Octaprenyl-4-hydroxybenzoate + Diphosphate  (cytoplasm)
   MetaNetX MNXR55621

13. Octaprenyl-hydroxybenzoate decarboxylase (OPHBDC), EC 4.1.1.-
   3-Octaprenyl-4-hydroxybenzoate + H+ -> 2-Octaprenylphenol + CO2  (cytoplasm)
   MetaNetX MNXR3978

14. 2-Octaprenylphenol hydroxylase (anaerobic) (OPHHX3)
   2-Octaprenylphenol + 2 ATP + 3 H2O + NAD+ -> 2-Octaprenyl-6-hydroxyphenol + 2 ADP + 3 H+ + NADH + 2 phosphate  (cytoplasm)
   MetaNetX MNXR3981

15. 2-octaprenyl-6-hydroxyphenol methylase (OHPHM), EC 2.1.1.222, 2.1.1.64
   2-Octaprenyl-6-hydroxyphenol + S-Adenosyl-L-methionine -> 2-Octaprenyl-6-methoxyphenol + S-Adenosyl-L-homocysteine + H+  (cytoplasm)
   MetaNetX MNXR3953

16. 2-octaprenyl-6-methoxyphenol hydroxylase (anaerobic) (OMPHHX3), EC 1.14.13.-
   2-Octaprenyl-6-methoxyphenol + 2 ATP + 3 H2O + NAD+ -> 2-Octaprenyl-6-methoxy-1,4-benzoquinol + 2 ADP + 3 H+ + NADH + 2 phosphate  (cytoplasm)

17. 2-Octaprenyl-6-methoxy-benzoquinol methylase (OMBZLM), EC 2.1.1.201
   2-Octaprenyl-6-methoxy-1,4-benzoquinol + S-Adenosyl-L-methionine -> 2-Octaprenyl-3-methyl-6-methoxy- 1,4-benzoquinol + S-Adenosyl-L-homocysteine + H+  (cytoplasm)
   MetaNetX MNXR69584

18. 2-Octaprenyl-3-methyl-6-methoxy-1,4-benzoquinol hydroxylase (anaerobic) (OMMBLHX3), EC 1.14.13.-
   2-Octaprenyl-3-methyl-6-methoxy- 1,4-benzoquinol + 2 ATP + 3 H2O + NAD+ -> 2-Octaprenyl-3-methyl-5-hydroxy-6-methoxy-1,4-benzoquinol + 2 ADP + 3 H+ + NADH + 2 phosphate  (cytoplasm)
   MetaNetX MNXR69587

19. 3-Dimethylubiquinonol 3-methyltransferase (DMQMT), EC 2.1.1.64
   2-Octaprenyl-3-methyl-5-hydroxy-6-methoxy-1,4-benzoquinol + S-Adenosyl-L-methionine -> S-Adenosyl-L-homocysteine + H+ + Ubiquinol-8  (cytoplasm)
   MetaNetX MNXR1632